Organism: Saccharomyces cerevisiae
Category: Metabolite Pathway / Metabolic

## Reactions and transport
1. Hydrogen Ion + Glycerone phosphate + NADPH => NADP + Glycerol 3-phosphate
2. (2E)-Hexadecenoyl-CoA + Glycerol 3-phosphate => Coenzyme A + 1-palmitoylglycerol 3-phosphate; enzyme: Glycerol-3-phosphate O-acyltransferase (GPT2, SCT1)
3. Palmityl-CoA + 1-palmitoylglycerol 3-phosphate => Coenzyme A + PA(14:1(9Z)/16:1(11Z)); enzyme: oleoyl-CoA: lysophosphatidate acyltransferase (LOA1, ALE1, TGL4, SLC1, TGL5)
4. Transport: PA(14:1(9Z)/16:1(11Z)) [Mitochondrial Outer Membrane] => PA(14:1(9Z)/16:1(11Z)) [Inner Membrane]; transporter: Ups1/Mdm35p heterodimer (UPS1, MDM35)
5. Transport: PA(14:1(9Z)/16:1(11Z)) [Endoplasmic Reticulum] => PA(14:1(9Z)/16:1(11Z)) [Mitochondrial Outer Membrane]; transporter: ERMES COMPLEX (MMM1, MDM12, MDM10, MDM34)
6. Cytidine triphosphate + Hydrogen Ion + PA(14:1(9Z)/16:1(11Z)) => Pyrophosphate + CDP-DG(14:1(9Z)/16:1(11Z)); enzyme: Phosphatidate cytidylyltransferase (CDS1, TAM41); EC 2.7.7.41
7. CDP-DG(14:1(9Z)/16:1(11Z)) + Glycerol 3-phosphate => Cytidine monophosphate + Hydrogen Ion + PGP(14:1(9Z)/16:1(11Z)); enzyme: CDP-diacylglycerol--glycerol-3-phosphate 3-phosphatidyltransferase (PGS1); EC 2.7.8.5
8. Water + PGP(14:1(9Z)/16:1(11Z)) => PG(14:1(9Z)/16:1(11Z)) + Phosphate; enzyme: Phosphatidylglycerophosphatase GEP4, mitochondrial (GEP4); EC 3.1.3.27
9. PG(14:1(9Z)/16:1(11Z)) + CDP-DG(16:1(9Z)/16:1(11Z)) => Cytidine monophosphate + CL(14:1(9Z)/16:1(11Z)/16:1(9Z)/16:1(11Z)) + Hydrogen Ion; enzyme: Cardiolipin synthase (CMP-forming) (CRD1); EC 2.7.8.41
10. CL(14:1(9Z)/16:1(11Z)/16:1(9Z)/16:1(11Z)) => CL(14:1(9Z)/16:1(11Z)/16:1(9Z)/16:1(11Z)) (the change is not specified)
11. CL(14:1(9Z)/16:1(11Z)/16:1(9Z)/16:1(11Z)) => 1-MLCL(0:0/16:0/16:0/16:0); enzyme: lipase Cldp1 (CENPK1137D_3078)
12. 1-MLCL(0:0/16:0/16:0/16:0) => 2-MLCL(16:0/16:0/16:0/0:0)
13. 2-MLCL(16:0/16:0/16:0/0:0) => 2-MLCL(16:0/16:0/16:0/0:0) (the change is not specified)
14. 2-MLCL(16:0/16:0/16:0/0:0) => CL(14:1(9Z)/16:1(11Z)/16:1(9Z)/16:1(11Z)); enzyme: transacylase Taz1p (CENPK1137D_1833)

## Proteins
Glycerol-3-phosphate O-acyltransferase 2 (GPT2, P36148); Glycerol-3-phosphate O-acyltransferase 1 (SCT1, P32784); acyl-CoA:lyso-phospholipid acyltransferase (ALE1, Q08548); Probable 1-acyl-sn-glycerol-3-phosphate acyltransferase (SLC1, P33333); Lipase 4 (TGL4, P36165); Lysophosphatidic acid:oleoyl-CoA acyltransferase 1 (LOA1, Q06508); Lipase 5 (TGL5, Q12043); CDP-diacylglycerol--glycerol-3-phosphate 3-phosphatidyltransferase (PGS1, P25578); Phosphatidate cytidylyltransferase, mitochondrial (TAM41, P53230); Phosphatidylglycerophosphatase GEP4, mitochondrial (GEP4, P38812); Protein UPS1, mitochondrial (UPS1, Q05776); Mitochondrial distribution and morphology protein 34 (MDM34, P53083); Phosphatidate cytidylyltransferase (CDS1, P38221); Mitochondrial distribution and morphology protein 35 (MDM35, O60200); Maintenance of mitochondrial morphology protein 1 (MMM1, P41800); Mitochondrial distribution and morphology protein 10 (MDM10, P18409); Mitochondrial distribution and morphology protein 12 (MDM12, Q92328); Cardiolipin synthase (CMP-forming) (CRD1, Q07560); lipase Cldp1 (CENPK1137D_3078, N1P9W4); transacylase Taz1p (CENPK1137D_1833, N1NWI7)

## Metabolites
(2E)-Hexadecenoyl-CoA; 1-MLCL(0:0/16:0/16:0/16:0); 1-palmitoylglycerol 3-phosphate; 2-MLCL(16:0/16:0/16:0/0:0); CDP-DG(14:1(9Z)/16:1(11Z)); CDP-DG(16:1(9Z)/16:1(11Z)); CL(14:1(9Z)/16:1(11Z)/16:1(9Z)/16:1(11Z)); Coenzyme A; Cytidine monophosphate; Cytidine triphosphate; Glycerol 3-phosphate; Glycerone phosphate; Hydrogen Ion; NADP; NADPH; PA(14:1(9Z)/16:1(11Z)); PG(14:1(9Z)/16:1(11Z)); PGP(14:1(9Z)/16:1(11Z)); Palmityl-CoA; Phosphate; Pyrophosphate; Water

## Summary
The biosynthesis of cardiolipin (CL) begins in the endoplasmic reticulum. Glycerone phosphate interacts with an NADPH resulting in the release of NADP and glycerol 3-phosphate. Glycerol 3-phosphate reacts with glycerol-3-phosphate O-acyltransferase resulting in the release of 1-acyl-sn-glycerol 3-phosphate (lysophosphatidic acid or LysoPA). The resulting compound reacts with an acyl-CoA via lysophosphatidate acyltransferase, resulting in the release of a phosphatidic acid (PA or 1,2-diacyl-sn-glycerol 3-phosphate). Phosphatidic acid is transported to the mitochondrial outer membrane. Once in, it gets transported into the mitochondrial inner membrane. The phosphatidic acid reacts with cytidine triphosphate through a phosphatidate cytidyltransferase resulting in the release of a CDP-diacylglycerol (CDP-DG). The resulting compound reacts with a glycerol 3-phosphate through a CDP-diacylglycerol-glycerol-3-phosphate 3-phosphatidyltransferase resulting in the release of cytidine monophosphate and phosphatidylglycerophosphate (PGP). PGP reacts with phosphatidylglycerophosphatase GEP4 resulting in the release of phosphatidylglycerol (PG). PG reacts with a CDP-DG through a cardiolipin synthase resulting in the release of CL and cytidine monophosphate. Cardiolipin remodelling begins with the removal of an acyl chain to form 1-monolysocardiolipin (1-MLCL) via the lipase Cld1p. This is followed by the enzyme Taz1p transferring an acyl chain from a phospholipid (e.g. phosphatidylcholine) to reform cardiolipin.

## References
PMID 8196651, PMID 7961476, PMID 15210723, PMID 7476212, PMID 8789261, PMID 9169874, PMID 11544256, PMID 8196765, PMID 24374639, PMID 7608137, PMID 1332308, PMID 8972579, PMID 8203164

Pathway: Cardiolipin Biosynthesis CL(14:1(9Z)/16:1(11Z)/16:1(9Z)/16:1(11Z)) (SMP0010254, PW011112)